iCN718 strain model 470.1288, a genome-scale metabolic model of Acinetobacter baumannii strain 470.1288: subsystems with one or two reactions

Pentose and glucuronate interconversions
- H2O + 2 NAD+ + UDPglucose <=> 3 H+ + 2 NADH + UDP-D-glucuronate in the cytosol. UDPglucose 6-dehydrogenase (EC 1.1.1.22), encoded by ABAYE3802.

Galactose metabolism
- D-Glucose 1-phosphate + H+ + UTP C9H11N2O15P3 <=> Diphosphate + UDPglucose in the cytosol. UTP-glucose-1-phosphate uridylyltransferase (irreversible) (EC 2.7.7.64, 2.7.7.9), encoded by ABAYE3803.
- UDPglucose <=> UDPgalactose in the cytosol. UDPglucose 4-epimerase (EC 5.1.3.2), encoded by ABAYE1562.

Ascorbate and aldarate metabolism
- D Glucurone C6H8O6 + 2 H2O + NAD+ <=> D-Glucarate + 3 H+ + NADH in the cytosol. Aldehyde dehydrogenase  D Glucuronolactone  NADH (EC 1.2.1.3), encoded by ABAYE1028 or ABAYE1460 or ABAYE2333 or ABAYE2837.

Inositol metabolism
- CoA + Malonate semialdehyde + NAD+ => Acetyl-CoA + CO2 + NADH in the cytosol. Methylmalonate-semialdehyde dehydrogenase (malonic semialdehyde) (EC 1.2.1, 1.2.1.18, 1.2.1.27), encoded by ABAYE1296 or ABAYE3768.

Taurine and hypotaurine metabolism
- 2-Oxoglutarate + O2 + Taurine C2H7NO3S => Aminoacetaldehyde + CO2 + H+ + Sulfite + Succinate in the cytosol. Taurine dioxygenase (EC 1.14.11.17), encoded by ABAYE2209.

D-Glutamine and D-glutamate metabolism
- D glutamine => D-Glutamate + Ammonium in the cytosol. GMNA, encoded by ABAYE2832 or ABAYE2188.
- D-Glutamate <=> L-Glutamate in the cytosol. Glutamate racemase (EC 5.1.1.3), encoded by ABAYE0082 or ABAYE3395.

D-Alanine metabolism
- L-Alanine <=> D-Alanine in the cytosol. Alanine racemase (EC 5.1.1.1), encoded by ABAYE1380 or ABAYE3773.
- 2 D-Alanine + ATP C10H12N5O13P3 => ADP C10H12N5O10P2 + D-Alanyl-D-alanine + H+ + Phosphate in the cytosol. D-alanine-D-alanine ligase (reversible) (EC 6.3.2.4), encoded by ABAYE0150.

Coenzymes and prosthetic groups
- 7,8-Dihydrofolate + NADP+ => Folate + NADPH in the cytosol. Folate reductase (EC 1.5.1.3), encoded by ABAYE3315 or ABAYE3644.

Biomass and maintenance functions
- ATP C10H12N5O13P3 + H2O => ADP C10H12N5O10P2 + H+ + Phosphate in the cytosol. ATP maintenance requirement (EC 3.6.1.15, 3.6.1.3, 3.6.1.5), no gene assigned.
- 46 ATP C10H12N5O13P3 + 0.03 Cav c + 0.02 Lipids c + 0.005 Lps c + 0.027 Peptido + 0.04 Phospholipid c + 0.6 protein + 0.19 RNA c => 46 ADP C10H12N5O10P2 + Biomass: total + 46 Phosphate in the cytosol. BIOMASS__3, no gene assigned.

IMAL transport
- H+ [extracellular space] + Maltose C12H22O11 [extracellular space] => H+ [cytosol] + Maltose C12H22O11 [cytosol]. Maltose transport in via proton symport, no gene assigned.

FRU transport
- D-Fructose [extracellular space] + Phosphoenolpyruvate [cytosol] => D-Fructose 1-phosphate [cytosol] + Pyruvate [cytosol]. D-fructose transport via PEP:Pyr PTS, no gene assigned.

GLC transport
- ATP C10H12N5O13P3 [cytosol] + D-Glucose [extracellular space] + H2O [cytosol] => ADP C10H12N5O10P2 [cytosol] + D-Glucose [cytosol] + H+ [cytosol] + Phosphate [cytosol]. D-glucose transport via ABC system (EC 3.6.3.17), no gene assigned.

GLUC transport
- D Gluconate C6H11O7 [extracellular space] + H+ [extracellular space] => D Gluconate C6H11O7 [cytosol] + H+ [cytosol]. D gluconate transport via proton symport, no gene assigned.

MLT transport
- ATP C10H12N5O13P3 [cytosol] + H2O [cytosol] + Maltose C12H22O11 [extracellular space] => ADP C10H12N5O10P2 [cytosol] + H+ [cytosol] + Maltose C12H22O11 [cytosol] + Phosphate [cytosol]. Maltose transport via ABC system (EC 3.6.3.19), no gene assigned.

MNT transport
- D-Mannitol [extracellular space] + Phosphoenolpyruvate [cytosol] => D-Mannitol 1-phosphate [cytosol] + Pyruvate [cytosol]. Mannitol transport via PEP:Pyr PTS, no gene assigned.

NAGA transport
- N-Acetyl-D-glucosamine [extracellular space] + Phosphoenolpyruvate [cytosol] => N-Acetyl-D-glucosamine 6-phosphate [cytosol] + Pyruvate [cytosol]. N-Acetyl-D-glucosamine transport via PEP:Pyr PTS, no gene assigned.

SUC transport
- ATP C10H12N5O13P3 [cytosol] + H2O [cytosol] + Sucrose C12H22O11 [extracellular space] => ADP C10H12N5O10P2 [cytosol] + H+ [cytosol] + Phosphate [cytosol] + Sucrose C12H22O11 [cytosol]. Sucrose transport in via ABC transport, no gene assigned.

TRE transport
- H+ [extracellular space] + Trehalose [extracellular space] => H+ [cytosol] + Trehalose [cytosol]. Trehalose transport in via proton symporter, no gene assigned.

2PG transport
- D-Glycerate 2-phosphate [extracellular space] + H+ [extracellular space] => D-Glycerate 2-phosphate [cytosol] + H+ [cytosol]. D Glycerate 2 phosphate transport inout via proton symport, no gene assigned.

3PG transport
- 3-Phospho-D-glycerate [extracellular space] + H+ [extracellular space] => 3-Phospho-D-glycerate [cytosol] + H+ [cytosol]. 3 Phospho D glycerate transport inout via proton symport, no gene assigned.

AKG transport
- 2-Oxoglutarate [extracellular space] + H+ [extracellular space] => 2-Oxoglutarate [cytosol] + H+ [cytosol]. 2 oxoglutarate reversible transport via symport, encoded by ABAYE0815.

CIT transport
- Citrate [extracellular space] + H+ [extracellular space] => Citrate [cytosol] + H+ [cytosol]. Citrate reversible transport via symport, no gene assigned.

FORMATE transport
- Formate [extracellular space] => Formate [cytosol]. Formate transport via diffusion, no gene assigned.

ICIT transport
- H+ [extracellular space] + Isocitrate [extracellular space] => H+ [cytosol] + Isocitrate [cytosol]. Isocitrate transport inout via proton symport, no gene assigned.

MAL transport
- 2 H+ [extracellular space] + L-Malate [extracellular space] => 2 H+ [cytosol] + L-Malate [cytosol]. Malate transport via proton symport (2 H), encoded by ABAYE1360 or ABAYE1202.
- L-Malate [cytosol] + Succinate [extracellular space] <=> L-Malate [extracellular space] + Succinate [cytosol]. SUCMALt, no gene assigned.

SUCC transport
- H+ [extracellular space] + Succinate [extracellular space] => H+ [cytosol] + Succinate [cytosol]. Succinate transport via proton symport, encoded by ABAYE2858.
- ATP C10H12N5O13P3 [cytosol] + H2O [cytosol] + Succinate [extracellular space] => ADP C10H12N5O10P2 [cytosol] + H+ [cytosol] + Phosphate [cytosol] + Succinate [cytosol]. Succinate transport via ABC system, no gene assigned.

GLYCOLATE transport
- Glycolate C2H3O3 [extracellular space] => Glycolate C2H3O3 [cytosol]. Glycolate transport via diffusion, no gene assigned.

NO3 transport
- Nitrate [extracellular space] => Nitrate [cytosol]. Nitrate transport, extracellular, encoded by ABAYE1150 or ABAYE1725 or ABAYE1768 or ABAYE1785.

PI transport
- 3 Sodium [extracellular space] + Phosphate [extracellular space] => 3 Sodium [cytosol] + Phosphate [cytosol]. Phosphate transport in/out via three Na+ symporter, encoded by ABAYE3171.

SLF transport
- ATP C10H12N5O13P3 [cytosol] + H2O [cytosol] + Sulfate [extracellular space] => ADP C10H12N5O10P2 [cytosol] + H+ [cytosol] + Phosphate [cytosol] + Sulfate [cytosol]. Sulfate transport via ABC system (EC 3.6.3.25), encoded by ABAYE0928 and ABAYE0926 and ABAYE0930 and ABAYE0927.

ASP transport
- L-Aspartate [extracellular space] + ATP C10H12N5O13P3 [cytosol] + H2O [cytosol] => ADP C10H12N5O10P2 [cytosol] + L-Aspartate [cytosol] + H+ [cytosol] + Phosphate [cytosol]. L-aspartate transport via ABC system (EC 3.6.3.21), encoded by artP and ABAYE2160 and ABAYE2161 and ABAYE2159.
- L-Aspartate [extracellular space] + H+ [extracellular space] => L-Aspartate [cytosol] + H+ [cytosol]. L aspartate reversible transport via proton symport, encoded by ABAYE3346.

CYS transport
- ATP C10H12N5O13P3 [cytosol] + L-Cysteine [extracellular space] + H2O [cytosol] => ADP C10H12N5O10P2 [cytosol] + L-Cysteine [cytosol] + H+ [cytosol] + Phosphate [cytosol]. L-cysteine transport via ABC system (EC 3.6.3.21), no gene assigned.
- L-Cysteine [extracellular space] + H+ [extracellular space] => L-Cysteine [cytosol] + H+ [cytosol]. L cysteine reversible transport via proton symport, no gene assigned.

DALA transport
- D-Alanine [extracellular space] + H+ [extracellular space] => D-Alanine [cytosol] + H+ [cytosol]. D-alanine transport via proton symport, no gene assigned.

DGLU transport
- D-Glutamate [extracellular space] + H+ [extracellular space] => D-Glutamate [cytosol] + H+ [cytosol]. D glutamate transport in via proton symport, no gene assigned.

HIS transport
- ATP C10H12N5O13P3 [cytosol] + H2O [cytosol] + L-Histidine [extracellular space] => ADP C10H12N5O10P2 [cytosol] + H+ [cytosol] + L-Histidine [cytosol] + Phosphate [cytosol]. L-histidine transport via ABC system (EC 3.6.3.21), encoded by ABAYE1177 or ABAYE1180 or ABAYE1179 or ABAYE1178.
- H+ [extracellular space] + L-Histidine [extracellular space] => H+ [cytosol] + L-Histidine [cytosol]. L histidine reversible transport via proton symport, no gene assigned.

ILE transport
- ATP C10H12N5O13P3 [cytosol] + H2O [cytosol] + L-Isoleucine [extracellular space] => ADP C10H12N5O10P2 [cytosol] + H+ [cytosol] + L-Isoleucine [cytosol] + Phosphate [cytosol]. L-isoleucine transport via ABC system, no gene assigned.
- H+ [extracellular space] + L-Isoleucine [extracellular space] => H+ [cytosol] + L-Isoleucine [cytosol]. L isoleucine reversible transport via proton symport, encoded by ABAYE1619.

LEU transport
- ATP C10H12N5O13P3 [cytosol] + H2O [cytosol] + L-Leucine [extracellular space] => ADP C10H12N5O10P2 [cytosol] + H+ [cytosol] + L-Leucine [cytosol] + Phosphate [cytosol]. L-leucine transport via ABC system, no gene assigned.
- H+ [extracellular space] + L-Leucine [extracellular space] => H+ [cytosol] + L-Leucine [cytosol]. L leucine reversible transport via proton symport, encoded by ABAYE1619.

LYS transport
- ATP C10H12N5O13P3 [cytosol] + H2O [cytosol] + L-Lysine [extracellular space] => ADP C10H12N5O10P2 [cytosol] + H+ [cytosol] + L-Lysine [cytosol] + Phosphate [cytosol]. L-lysine transport via ABC system (EC 3.6.3.21), encoded by ABAYE2253.
- H+ [extracellular space] + L-Lysine [cytosol] <=> H+ [cytosol] + L-Lysine [extracellular space]. L lysine transport out via proton antiport reversible, encoded by ABAYE0237 or ABAYE2263 or ABAYE2673 or ABAYE1306.

MET transport
- ATP C10H12N5O13P3 [cytosol] + H2O [cytosol] + L-Methionine [extracellular space] => ADP C10H12N5O10P2 [cytosol] + H+ [cytosol] + L-Methionine [cytosol] + Phosphate [cytosol]. L-methionine transport via ABC system, encoded by (ABAYE1365 or ABAYE2168 or ABAYE2167) and (ABAYE2170 or ABAYE1363).
- H+ [extracellular space] + L-Methionine [extracellular space] => H+ [cytosol] + L-Methionine [cytosol]. L methionine reversible transport via proton symport, no gene assigned.

PHE transport
- H+ [extracellular space] + L-Phenylalanine [extracellular space] => H+ [cytosol] + L-Phenylalanine [cytosol]. L phenylalanine reversible transport via proton symport, encoded by ABAYE1600 and (ABAYE1031 or ABAYE0069 or ABAYE0720).
- L-Phenylalanine [extracellular space] => L-Phenylalanine [cytosol]. L-phenylalanine transport via diffusion (extracellular to cytosol), no gene assigned.

SER transport
- ATP C10H12N5O13P3 [cytosol] + H2O [cytosol] + L-Serine [extracellular space] => ADP C10H12N5O10P2 [cytosol] + H+ [cytosol] + Phosphate [cytosol] + L-Serine [cytosol]. L-serine transport via ABC system, no gene assigned.
- H+ [extracellular space] + L-Serine [extracellular space] => H+ [cytosol] + L-Serine [cytosol]. L serine reversible transport via proton symport, no gene assigned.

THR transport
- ATP C10H12N5O13P3 [cytosol] + H2O [cytosol] + L-Threonine [extracellular space] => ADP C10H12N5O10P2 [cytosol] + H+ [cytosol] + Phosphate [cytosol] + L-Threonine [cytosol]. L-threonine transport via ABC system, no gene assigned.
- H+ [extracellular space] + L-Threonine [extracellular space] => H+ [cytosol] + L-Threonine [cytosol]. L threonine reversible transport via proton symport, no gene assigned.

TRP transport
- H+ [extracellular space] + L-Tryptophan [extracellular space] => H+ [cytosol] + L-Tryptophan [cytosol]. L tryptophan reversible transport via proton symport, encoded by ABAYE1031 or ABAYE0069 or ABAYE0720.

TYR transport
- H+ [extracellular space] + L-Tyrosine [extracellular space] => H+ [cytosol] + L-Tyrosine [cytosol]. L tyrosine reversible transport via proton symport, encoded by ABAYE1031 or ABAYE0069 or ABAYE0720.
- L-Tyrosine [extracellular space] => L-Tyrosine [cytosol]. L-tyrosine transport, no gene assigned.

VAL transport
- ATP C10H12N5O13P3 [cytosol] + H2O [cytosol] + L-Valine [extracellular space] => ADP C10H12N5O10P2 [cytosol] + H+ [cytosol] + Phosphate [cytosol] + L-Valine [cytosol]. L-valine transport via ABC system, no gene assigned.
- H+ [extracellular space] + L-Valine [extracellular space] => H+ [cytosol] + L-Valine [cytosol]. L valine reversible transport via proton symport, encoded by ABAYE1619.

DSER transport
- H+ [extracellular space] + D-Serine [extracellular space] => H+ [cytosol] + D-Serine [cytosol]. D-serine transport via proton symport, no gene assigned.

ORN transport
- ATP C10H12N5O13P3 [cytosol] + H2O [cytosol] + Ornithine [extracellular space] => ADP C10H12N5O10P2 [cytosol] + H+ [cytosol] + Ornithine [cytosol] + Phosphate [cytosol]. Ornithine transport via ABC system (EC 3.6.3.21), encoded by ABAYE2253.

PTRC transport
- ATP C10H12N5O13P3 [cytosol] + H2O [cytosol] + Putrescine [extracellular space] => ADP C10H12N5O10P2 [cytosol] + H+ [cytosol] + Phosphate [cytosol] + Putrescine [cytosol]. Putrescine transport via ABC system (EC 3.6.3.31), no gene assigned.

SPRMD transport
- ATP C10H12N5O13P3 [cytosol] + H2O [cytosol] + Spermidine [extracellular space] => ADP C10H12N5O10P2 [cytosol] + H+ [cytosol] + Phosphate [cytosol] + Spermidine [cytosol]. Spermidine transport via ABC system (EC 3.6.3.31), no gene assigned.

UREA transport
- Urea CH4N2O [extracellular space] => Urea CH4N2O [cytosol]. Urea transport via facilitate diffusion, no gene assigned.

CHOLINE transport
- Choline C5H14NO [extracellular space] + H+ [extracellular space] => Choline C5H14NO [cytosol] + H+ [cytosol]. Choline transport via proton symport, encoded by ABAYE2963 or (ABAYE2864 or ABAYE2865 or ABAYE0190).

ADN transport
- Adenosine [extracellular space] + H+ [extracellular space] => Adenosine [cytosol] + H+ [cytosol]. Adenosine transport in via proton symport, no gene assigned.

CYTD transport
- Cytidine [extracellular space] + H+ [extracellular space] => Cytidine [cytosol] + H+ [cytosol]. Cytidine transport in via proton symport, no gene assigned.

DA transport
- Deoxyadenosine [extracellular space] + H+ [extracellular space] => Deoxyadenosine [cytosol] + H+ [cytosol]. Deoxyadenosine transport in via proton symport, no gene assigned.

DC transport
- Deoxycytidine [extracellular space] + H+ [extracellular space] => Deoxycytidine [cytosol] + H+ [cytosol]. Deoxycytidine transport in via proton symport, no gene assigned.

DG transport
- Deoxyguanosine [extracellular space] + H+ [extracellular space] => Deoxyguanosine [cytosol] + H+ [cytosol]. Deoxyguanosine transport in via proton symport, no gene assigned.

DT transport
- H+ [extracellular space] + Thymidine C10H14N2O5 [extracellular space] => H+ [cytosol] + Thymidine C10H14N2O5 [cytosol]. Thymidine transport in via proton symport, no gene assigned.

DU transport
- Deoxyuridine [extracellular space] + H+ [extracellular space] => Deoxyuridine [cytosol] + H+ [cytosol]. Deoxyuridine transport in via proton symport, no gene assigned.

GSN transport
- Guanosine [extracellular space] + H+ [extracellular space] => Guanosine [cytosol] + H+ [cytosol]. Guanosine transport in via proton symport, no gene assigned.

URI transport
- H+ [extracellular space] + Uridine [extracellular space] => H+ [cytosol] + Uridine [cytosol]. Uridine transport in via proton symport, no gene assigned.

CT transport
- Cytosine [extracellular space] + H+ [extracellular space] => Cytosine [cytosol] + H+ [cytosol]. Cytosine transport in via proton symport, encoded by ABAYE2331 or ABAYE2145.

XAN transport
- H+ [extracellular space] + Xanthine [extracellular space] => H+ [cytosol] + Xanthine [cytosol]. Xanthine transport in via proton symport, encoded by ABAYE0645.

URA transport
- H+ [extracellular space] + Uracil [extracellular space] => H+ [cytosol] + Uracil [cytosol]. Uracil transport in via proton symport, encoded by ABAYE0027 or (ABAYE2331 or ABAYE2145).

TR transport
- ATP C10H12N5O13P3 [cytosol] + H2O [cytosol] + Taurine C2H7NO3S [extracellular space] => ADP C10H12N5O10P2 [cytosol] + H+ [cytosol] + Phosphate [cytosol] + Taurine C2H7NO3S [cytosol]. Taurine transport via ABC system (EC 3.6.3.36), encoded by tauB or ABAYE2210 or ABAYE2212 or ((ABAYE3841 or ABAYE3840) and ABAYE3843 and ssuB).

ETHA transport
- Ethanolamine [extracellular space] + H+ [extracellular space] => Ethanolamine [cytosol] + H+ [cytosol]. Ethanolamine transport inout via proton symport, no gene assigned.

BETAINE transport
- ATP C10H12N5O13P3 [cytosol] + Glycine betaine [extracellular space] + H2O [cytosol] => ADP C10H12N5O10P2 [cytosol] + Glycine betaine [cytosol] + H+ [cytosol] + Phosphate [cytosol]. Glycine betaine transport via ABC system, encoded by ABAYE3090.

BZ transport
- Benzoate [extracellular space] => Benzoate [cytosol]. Benzoate transport (diffusion), no gene assigned.

Cyanoamino acid metabolism
- N-Carbamoyl-beta-alanine + L-Glutamate + H+ => Gamma-Glutamyl-beta-cyanoalanine in the cytosol. GGGTPP1, encoded by ABAYE2905.
- 3-Aminopropiononitrile + L-Glutamate + H+ => Gamma-Glutamyl-beta-aminopropiononitrile in the cytosol. GGGTPP2, encoded by ABAYE2905.

Glycolysis/Gluconeogensis/Butanoate metabolism
- H+ + Pyruvate + Thiamine diphosphate => 2-(alpha-Hydroxyethyl)thiamine diphosphate + CO2 in the cytosol. Acetolactate synthase (step 1), no gene assigned.

Fatty acid biosynthesis             (nonanoic acid; c9:0)
- 3 Malonyl-[acyl-carrier protein] + 6 NADPH + Propanoyl-ACP => 3 Acyl carrier protein + 3 CO2 + 6 NADP+ + Nonanoyl-ACP in the cytosol. NONACP, encoded by ABAYE1514 or ABAYE1706 or ABAYE2246 or (ABAYE2992 and ABAYE3250 and ABAYE2951 and ABAYE2562 and ABAYE1586).

Fatty acid biosynthesis             (decanoic acid; c10:0)
- Acetyl-ACP + 4 Malonyl-[acyl-carrier protein] + 8 NADPH => 4 Acyl carrier protein + 4 CO2 + Decanoyl acyl carrier protein + 8 NADP+ in the cytosol. DECACP, encoded by ABAYE1514 or ABAYE1706 or ABAYE2246 or (ABAYE2992 and ABAYE3250 and ABAYE2951 and ABAYE2562 and ABAYE1586).

Fatty acid biosynthesis         (undecanoic acid; c11:0)
- 4 Malonyl-[acyl-carrier protein] + 8 NADPH + Propanoyl-ACP => 4 Acyl carrier protein + 4 CO2 + 8 NADP+ + Undecanoyl-ACP in the cytosol. UNDACP, encoded by ABAYE1514 or ABAYE1706 or ABAYE2246 or (ABAYE2992 and ABAYE3250 and ABAYE2951 and ABAYE2562 and ABAYE1586).

Fatty acid biosynthesis         (dodecanoic acid; c12:0)
- Acetyl-ACP + 5 Malonyl-[acyl-carrier protein] + 10 NADPH => 5 Acyl carrier protein + 5 CO2 + Dodecanoyl-ACP + 10 NADP+ in the cytosol. DODECACP, encoded by ABAYE1514 or ABAYE1706 or ABAYE2246 or (ABAYE2992 and ABAYE3250 and ABAYE2951 and ABAYE2562 and ABAYE1586).

Fatty acid biosynthesis           (tridecanoic acid; c13:0)
- 5 Malonyl-[acyl-carrier protein] + 10 NADPH + Propanoyl-ACP => 5 Acyl carrier protein + 5 CO2 + 10 NADP+ + Tridecanoyl-ACP in the cytosol. TRIACP, encoded by ABAYE1514 or ABAYE1706 or ABAYE2246 or (ABAYE2992 and ABAYE3250 and ABAYE2951 and ABAYE2562 and ABAYE1586).

Fatty acid biosynthesis       (tetradecanoic acid; c14:0)
- Acetyl-ACP + 6 Malonyl-[acyl-carrier protein] + 12 NADPH => 6 Acyl carrier protein + 6 CO2 + 12 NADP+ + Tetradecanoyl-ACP in the cytosol. TETACP, encoded by ABAYE1514 or ABAYE1706 or ABAYE2246 or (ABAYE2992 and ABAYE3250 and ABAYE2951 and ABAYE2562 and ABAYE1586).

Fatty acid biosynthesis     (pentadecanoic acid; c15:0)
- 6 Malonyl-[acyl-carrier protein] + 12 NADPH + Propanoyl-ACP => 6 Acyl carrier protein + 6 CO2 + 12 NADP+ + Pentadecanoyl-ACP in the cytosol. PENACP, encoded by ABAYE1514 or ABAYE1706 or ABAYE2246 or (ABAYE2992 and ABAYE3250 and ABAYE2951 and ABAYE2562 and ABAYE1586).

Fatty acid biosynthesis     (pentadecenoic acid; c15:1)
- 6 Malonyl-[acyl-carrier protein] + 11 NADPH + Propanoyl-ACP => 6 Acyl carrier protein + 6 CO2 + 11 NADP+ + Pentadecenoyl-ACP in the cytosol. PENEACP, encoded by ABAYE1514 or ABAYE1706 or ABAYE2246 or (ABAYE2992 and ABAYE3250 and ABAYE2951 and ABAYE2562 and ABAYE1586).

Fatty acid biosynthesis      (hexadecanoic acid; c16:0)
- Acetyl-ACP + 7 Malonyl-[acyl-carrier protein] + 14 NADPH => 7 Acyl carrier protein + 7 CO2 + Hexanoyl acyl carrier protein + 14 NADP+ in the cytosol. HEXACP, encoded by ABAYE1514 or ABAYE1706 or ABAYE2246 or (ABAYE2992 and ABAYE3250 and ABAYE2951 and ABAYE2562 and ABAYE1586).

Fatty acid biosynthesis      (hexadecenoic acid; c16:1)
- Acetyl-ACP + 7 Malonyl-[acyl-carrier protein] + 13 NADPH => 7 Acyl carrier protein + 7 CO2 + Hexadecenoyl-ACP + 13 NADP+ in the cytosol. HEXEACP, encoded by ABAYE1514 or ABAYE1706 or ABAYE2246 or (ABAYE2992 and ABAYE3250 and ABAYE2951 and ABAYE2562 and ABAYE1586).

Fatty acid biosynthesis     (heptadecanoic acid; c17:0)
- 7 Malonyl-[acyl-carrier protein] + 14 NADPH + Propanoyl-ACP => 7 Acyl carrier protein + 7 CO2 + Heptadecanoyl-ACP + 14 NADP+ in the cytosol. HEPACP, encoded by ABAYE1514 or ABAYE1706 or ABAYE2246 or (ABAYE2992 and ABAYE3250 and ABAYE2951 and ABAYE2562 and ABAYE1586).

Fatty acid biosynthesis     (heptadecenoic acid; c17:1)
- 7 Malonyl-[acyl-carrier protein] + 13 NADPH + Propanoyl-ACP => 7 Acyl carrier protein + 7 CO2 + Heptadecenoyl-ACP + 13 NADP+ in the cytosol. HEPEACP, encoded by ABAYE1514 or ABAYE1706 or ABAYE2246 or (ABAYE2992 and ABAYE3250 and ABAYE2951 and ABAYE2562 and ABAYE1586).

Fatty acid biosynthesis      (octadecanoic acid; c18:0)
- Acetyl-ACP + 8 Malonyl-[acyl-carrier protein] + 16 NADPH => 8 Acyl carrier protein + 8 CO2 + 16 NADP+ + Octanoyl acyl carrier protein in the cytosol. OCTACP, encoded by ABAYE1514 or ABAYE1706 or ABAYE2246 or (ABAYE2992 and ABAYE3250 and ABAYE2951 and ABAYE2562 and ABAYE1586).

Fatty acid biosynthesis      (octadecenoic acid; c18:1)
- Acetyl-ACP + 8 Malonyl-[acyl-carrier protein] + 15 NADPH => 8 Acyl carrier protein + 8 CO2 + 15 NADP+ + Octadecenoyl-ACP in the cytosol. OCTEACP, encoded by ABAYE1514 or ABAYE1706 or ABAYE2246 or (ABAYE2992 and ABAYE3250 and ABAYE2951 and ABAYE2562 and ABAYE1586).

Fatty acid biosynthesis     (nonadecanoic acid; c19:0)
- 8 Malonyl-[acyl-carrier protein] + 16 NADPH + Propanoyl-ACP => 8 Acyl carrier protein + 8 CO2 + 16 NADP+ + Nonadecanoyl-ACP in the cytosol. NONAACP, encoded by ABAYE1514 or ABAYE1706 or ABAYE2246 or (ABAYE2992 and ABAYE3250 and ABAYE2951 and ABAYE2562 and ABAYE1586).

Fatty acid biosynthesis     (nonadecenoic acid; c19:1)
- 8 Malonyl-[acyl-carrier protein] + 15 NADPH + Propanoyl-ACP => 8 Acyl carrier protein + 8 CO2 + 15 NADP+ + Nonadecenoyl-ACP in the cytosol. NONEACP, encoded by ABAYE1514 or ABAYE1706 or ABAYE2246 or (ABAYE2992 and ABAYE3250 and ABAYE2951 and ABAYE2562 and ABAYE1586).

Fatty acid biosynthesis          (eicosanoic acid; c20:0)
- Acetyl-ACP + 9 Malonyl-[acyl-carrier protein] + 18 NADPH => 9 Acyl carrier protein + 9 CO2 + Eicosanoyl-ACP + 18 NADP+ in the cytosol. EICACP, encoded by ABAYE1514 or ABAYE1706 or ABAYE2246 or (ABAYE2992 and ABAYE3250 and ABAYE2951 and ABAYE2562 and ABAYE1586).

Fatty acid metabolism           (decanoic acid; c10:0)
- ATP C10H12N5O13P3 + 5 CoA + Decanoic acid + 4 FAD + 4 NAD+ => 5 Acetyl-CoA + AMP C10H12N5O7P + 4 FADH2 + 4 NADH + Diphosphate in the cytosol. DECACID, encoded by ABAYE3678 and ABAYE1145 and (ABAYE0436 or ABAYE1204) and (ABAYE1411 or ABAYE2460 or ABAYE3470) and (ABAYE0482 or ABAYE0915 or ABAYE2065 or ABAYE2290 or ABAYE2304 or ABAYE2311 or ABAYE2369 or ABAYE2370 or ABAYE2852 or ABAYE3186 or ABAYE3470 or ABAYE3763 or ABAYE3764) and ABAYE3097 and ABAYE3471.

Fatty acid metabolism           (dodecanoic acid; c12:0)
- ATP C10H12N5O13P3 + 6 CoA + Dodecanoic acid + 5 FAD + 5 NAD+ => 6 Acetyl-CoA + AMP C10H12N5O7P + 5 FADH2 + 5 NADH + Diphosphate in the cytosol. DODECACID, encoded by ABAYE3678 and ABAYE1145 and (ABAYE0436 or ABAYE1204) and (ABAYE1411 or ABAYE2460 or ABAYE3470) and (ABAYE0482 or ABAYE0915 or ABAYE2065 or ABAYE2290 or ABAYE2304 or ABAYE2311 or ABAYE2369 or ABAYE2370 or ABAYE2852 or ABAYE3186 or ABAYE3470 or ABAYE3763 or ABAYE3764) and ABAYE3097 and ABAYE3471.

Fatty acid metabolism        (tetradecanoic acid; c14:0)
- ATP C10H12N5O13P3 + 7 CoA + 6 FAD + 6 NAD+ + Tetradecanoic acid => 7 Acetyl-CoA + AMP C10H12N5O7P + 6 FADH2 + 6 NADH + Diphosphate in the cytosol. TETDECACID, encoded by ABAYE3678 and ABAYE1145 and (ABAYE0436 or ABAYE1204) and (ABAYE1411 or ABAYE2460 or ABAYE3470) and (ABAYE0482 or ABAYE0915 or ABAYE2065 or ABAYE2290 or ABAYE2304 or ABAYE2311 or ABAYE2369 or ABAYE2370 or ABAYE2852 or ABAYE3186 or ABAYE3470 or ABAYE3763 or ABAYE3764) and ABAYE3097 and ABAYE3471.

Fatty acid metabolism      (pentadecanoic acid; c15:0)
- ATP C10H12N5O13P3 + 7 CoA + 6 FAD + 6 NAD+ + Pentadecanoic acid => 6 Acetyl-CoA + AMP C10H12N5O7P + 6 FADH2 + 6 NADH + Propanoyl-CoA + Diphosphate in the cytosol. PENDECACID, encoded by ABAYE3678 and ABAYE1145 and (ABAYE0436 or ABAYE1204) and (ABAYE1411 or ABAYE2460 or ABAYE3470) and (ABAYE0482 or ABAYE0915 or ABAYE2065 or ABAYE2290 or ABAYE2304 or ABAYE2311 or ABAYE2369 or ABAYE2370 or ABAYE2852 or ABAYE3186 or ABAYE3470 or ABAYE3763 or ABAYE3764) and ABAYE3097 and ABAYE3471.

Fatty acid metabolism       (hexadecanoic acid; c16:0)
- ATP C10H12N5O13P3 + 8 CoA + 7 FAD + Hexadecanoic acid + 7 NAD+ => 8 Acetyl-CoA + AMP C10H12N5O7P + 7 FADH2 + 7 NADH + Diphosphate in the cytosol. HEXDECACID, encoded by ABAYE3678 and ABAYE1145 and (ABAYE0436 or ABAYE1204) and (ABAYE1411 or ABAYE2460 or ABAYE3470) and (ABAYE0482 or ABAYE0915 or ABAYE2065 or ABAYE2290 or ABAYE2304 or ABAYE2311 or ABAYE2369 or ABAYE2370 or ABAYE2852 or ABAYE3186 or ABAYE3470 or ABAYE3763 or ABAYE3764) and ABAYE3097 and ABAYE3471.

Fatty acid metabolism       (hexadecenoic acid; c16:1)
- ATP C10H12N5O13P3 + 8 CoA + 7 FAD + Hexadecenoic acid + 7 NAD+ => 8 Acetyl-CoA + AMP C10H12N5O7P + 7 FADH2 + 7 NADH + Diphosphate in the cytosol. HEXEDECACID, encoded by ABAYE3678 and ABAYE1145 and (ABAYE0436 or ABAYE1204) and (ABAYE1411 or ABAYE2460 or ABAYE3470) and (ABAYE0482 or ABAYE0915 or ABAYE2065 or ABAYE2290 or ABAYE2304 or ABAYE2311 or ABAYE2369 or ABAYE2370 or ABAYE2852 or ABAYE3186 or ABAYE3470 or ABAYE3763 or ABAYE3764) and ABAYE3097 and ABAYE3471.

Fatty acid metabolism       (heptadecanoic acid; c17:0)
- ATP C10H12N5O13P3 + 8 CoA + 7 FAD + Heptadecanoic acid + 7 NAD+ => 7 Acetyl-CoA + AMP C10H12N5O7P + 7 FADH2 + 7 NADH + Propanoyl-CoA + Diphosphate in the cytosol. HEPDECACID, encoded by ABAYE3678 and ABAYE1145 and (ABAYE0436 or ABAYE1204) and (ABAYE1411 or ABAYE2460 or ABAYE3470) and (ABAYE0482 or ABAYE0915 or ABAYE2065 or ABAYE2290 or ABAYE2304 or ABAYE2311 or ABAYE2369 or ABAYE2370 or ABAYE2852 or ABAYE3186 or ABAYE3470 or ABAYE3763 or ABAYE3764) and ABAYE3097 and ABAYE3471.

Fatty acid metabolism       (heptadecenoic acid; c17:1)
- ATP C10H12N5O13P3 + 8 CoA + 7 FAD + Heptadecenoic acid + 7 NAD+ => 7 Acetyl-CoA + AMP C10H12N5O7P + 7 FADH2 + 7 NADH + Propanoyl-CoA + Diphosphate in the cytosol. HEPEDECACID, encoded by ABAYE3678 and ABAYE1145 and (ABAYE0436 or ABAYE1204) and (ABAYE1411 or ABAYE2460 or ABAYE3470) and (ABAYE0482 or ABAYE0915 or ABAYE2065 or ABAYE2290 or ABAYE2304 or ABAYE2311 or ABAYE2369 or ABAYE2370 or ABAYE2852 or ABAYE3186 or ABAYE3470 or ABAYE3763 or ABAYE3764) and ABAYE3097 and ABAYE3471.

Fatty acid metabolism        (octadecanoic acid; c18:0)
- ATP C10H12N5O13P3 + 9 CoA + 8 FAD + 8 NAD+ + Octadecanoic acid => 9 Acetyl-CoA + AMP C10H12N5O7P + 8 FADH2 + 8 NADH + Diphosphate in the cytosol. OCTDECACID, encoded by ABAYE3678 and ABAYE1145 and (ABAYE0436 or ABAYE1204) and (ABAYE1411 or ABAYE2460 or ABAYE3470) and (ABAYE0482 or ABAYE0915 or ABAYE2065 or ABAYE2290 or ABAYE2304 or ABAYE2311 or ABAYE2369 or ABAYE2370 or ABAYE2852 or ABAYE3186 or ABAYE3470 or ABAYE3763 or ABAYE3764) and ABAYE3097 and ABAYE3471.

Fatty acid metabolism        (octadecenoic acid; c18:1)
- ATP C10H12N5O13P3 + 9 CoA + 8 FAD + 8 NAD+ + Octadecenoic acid => 9 Acetyl-CoA + AMP C10H12N5O7P + 8 FADH2 + 8 NADH + Diphosphate in the cytosol. OCTEDECACID, encoded by ABAYE3678 and ABAYE1145 and (ABAYE0436 or ABAYE1204) and (ABAYE1411 or ABAYE2460 or ABAYE3470) and (ABAYE0482 or ABAYE0915 or ABAYE2065 or ABAYE2290 or ABAYE2304 or ABAYE2311 or ABAYE2369 or ABAYE2370 or ABAYE2852 or ABAYE3186 or ABAYE3470 or ABAYE3763 or ABAYE3764) and ABAYE3097 and ABAYE3471.

Transport, Extracellular
- Ammonium [extracellular space] <=> Ammonium [cytosol]. Ammonia reversible transport, encoded by ABAYE0735 or ABAYE3548.
- H2O [extracellular space] <=> H2O [cytosol]. H2O transport via diffusion, no gene assigned.